Transport, Golgi membrane in Yarrowia lipolytica CLIB122
Subsystem of BOFsensitivity_Yl (jdtibochab/sensitivityAnalysis), a genome-scale metabolic model of Yarrowia lipolytica CLIB122. It holds 6 reactions.

reaction | equation | compartment | EC | gene rule | PMID
H2O transport, cytoplasm-Golgi membrane | H2O [cytosol] <-> H2O [mitochondrial intermembrane space] | several | - | - | -
phosphate transport, cytoplasm-Golgi membrane | Phosphate [cytosol] <-> Phosphate [mitochondrial intermembrane space] | several | - | - | -
H+ transport, cytoplasm-Golgi membrane | H+ [cytosol] <-> H+ [mitochondrial intermembrane space] | several | - | - | -
carbon dioxide transport, cytoplasm-Golgi membrane | CO2 [cytosol] <-> CO2 [mitochondrial intermembrane space] | several | - | - | -
ATP transport, cytoplasm-Golgi membrane | ATP [cytosol] <-> ATP [mitochondrial intermembrane space] | several | - | - | -
ADP transport, cytoplasm-Golgi membrane | ADP [cytosol] <-> ADP [mitochondrial intermembrane space] | several | - | - | -